Path2Models BMID000000141294: Thiamine metabolism
Organism: Bifidobacterium animalis subsp. lactis (strain DSM 10140 / JCM 10602 / LMG 18314)
10 reactions and 6 genes.
The model assigns no subsystems; reactions are grouped by the KEGG pathway of their KEGG reaction, so a group may be only a fragment of its pathway. Arrows are two-way because the pipeline did not curate directions.

reaction | equation | compartment | EC | gene rule | PMID
ATP:thiamine-diphosphate phosphotransferase | Thiamin triphosphate + ADP <=> ATP + Thiamine diphosphate | intracellular | 2.7.4.15, 2.7.6.2 | BALAT_RS05745 [Balat_1161] | -
ATP:thiamine diphosphotransferase | H(+) + AMP + Thiamine diphosphate <=> ATP + Thiamine | intracellular | 2.7.6.2 | BALAT_RS05745 [Balat_1161] | -
Thiamin hydrolase | H2O + Thiamine <=> H(+) + 4-amino-5-hydroxymethyl-2-methylpyrimidine + 5-(2-hydroxyethyl)-4-methylthiazole | intracellular | 3.5.99.2 | tenA [Balat_0685] | -
ATP:4-amino-5-hydroxymethyl-2-methylpyrimidine 5-phosphotransferase | H(+) + ADP + 4-amino-2-methyl-5-phosphonatomethylpyrimidine(2-) <=> ATP + 4-amino-5-hydroxymethyl-2-methylpyrimidine | intracellular | 2.7.1.49 | thiD [Balat_1237] | -
ATP:4-methyl-5-(2-hydroxyethyl)-thiazole 2-phosphotransferase | H(+) + ADP + 4-methyl-5-(2-phosphonatooxyethyl)thiazole(2-) <=> ATP + 5-(2-hydroxyethyl)-4-methylthiazole | intracellular | 2.7.1.50 | BALAT_RS06130 [Balat_1236] | -
Thiamin-triphosphate phosphohydrolase | Thiamin triphosphate + H2O <=> H(+) + Thiamine diphosphate + phosphate | intracellular | 3.6.1.28 | BALAT_RS05745 [Balat_1161] | -
L-cysteine:[ThiI] sulfurtransferase | L-cysteine zwitterion + [Enzyme]-cysteine <=> L-alanine zwitterion + [Enzyme]-S-sulfanylcysteine | intracellular | 2.8.1.7 | BALAT_RS04530 [Balat_0916] | -
ATP:4-amino-2-methyl-5-phosphomethylpyrimidine phosphotransferase | 2-Methyl-4-amino-5-hydroxymethylpyrimidine diphosphate + ADP <=> ATP + 4-amino-2-methyl-5-phosphonatomethylpyrimidine(2-) | intracellular | 2.7.4.7 | thiD [Balat_1237] | -
2-methyl-4-amino-5-hydroxymethylpyrimidine-diphosphate:4-methyl-5-(2-phosphoethyl)-thiazole 2-methyl-4-aminopyridine-5-methenyltransferase | H(+) + 2-Methyl-4-amino-5-hydroxymethylpyrimidine diphosphate + 4-methyl-5-(2-phosphonatooxyethyl)thiazole(2-) <=> diphosphate(3-) + thiamine(1+) monophosphate(2-) | intracellular | 2.5.1.3 | thiD [Balat_1237] | -
1-Deoxy-D-xylulose-5-phosphate pyruvate-lyase (carboxylating) | H(+) + pyruvate + D-glyceraldehyde 3-phosphate <=> CO(2) + 1-deoxy-D-xylulose 5-phosphate(2-) | intracellular | 2.2.1.7 | BALAT_RS02925 [Balat_0588] | -

Genes: BALAT_RS05745, tenA, BALAT_RS04530, BALAT_RS06130, thiD, BALAT_RS02925